One subsystem of Yersinia pestis CO92_GCF_000009065.1.seed (wupeng1998/PEAR), a genome-scale metabolic model of Yersinia pestis CO92: 159 reactions and 265 genes (part 1 of 2).
The model file names no subsystems; reactions are grouped by the subsystem or pathway that their identifiers have in BiGG, VMH, KEGG or MetaCyc, so a group may be only a fragment of its pathway.

1. Transport of dicarboxylates, extracellular, EC 2.A.56.-.-
   H+ [extracellular] + Fumarate [extracellular] <=> H+ [cytosol] + Fumarate [cytosol]
   Genes: YPO_RS08885 [WP_002213121.1] or YPO_RS21075 [WP_002209553.1] or YPO_RS02735 [WP_002209123.1]

2. Urea transport via facilitate diffusion
   Urea [extracellular] <=> Urea [cytosol]
   Genes: yut [WP_002212233.1]

3. hydrogenase (ubiquinone-8: 2 protons) (periplasm), EC 1.18.99.1
   2 H+ [cytosol] + H2 [cytosol] + Ubiquinone-8 [cytosol] => 2 H+ [extracellular] + Ubiquinol-8 [cytosol]
   Genes: cydA [WP_002210730.1]

4. D-galactose transport via ABC system
   H2O [cytosol] + ATP [cytosol] + Galactose [extracellular] => ADP [cytosol] + Phosphate [cytosol] + H+ [cytosol] + Galactose [cytosol]
   Genes: mglA [WP_002211964.1] or mglB [WP_002215885.1] or mglC [WP_002211965.1]

5. Transport of succinate, extracellular, EC 2.A.56.-.-
   Succinate [extracellular] + H+ [extracellular] <=> Succinate [cytosol] + H+ [cytosol]
   Genes: YPO_RS08885 [WP_002213121.1] or YPO_RS21075 [WP_002209553.1] or YPO_RS02735 [WP_002209123.1] or satP [WP_002209246.1]

6. Succintate transport via proton symport (3 H)
   Succinate [extracellular] + 3 H+ [extracellular] <=> Succinate [cytosol] + 3 H+ [cytosol]
   Genes: YPO_RS02735 [WP_002209123.1]

7. L-methionine R-oxide transport via ABC system
   H2O [cytosol] + ATP [cytosol] + L-methionine R-oxide [extracellular] => ADP [cytosol] + Phosphate [cytosol] + H+ [cytosol] + L-methionine R-oxide [cytosol]
   Genes: (YPO_RS07575 [WP_002208775.1] or YPO_RS06310 [WP_002212160.1]) and (YPO_RS06305 [WP_002212159.1] or YPO_RS07565 [WP_002208777.1])

8. Lead (Pb+2) ABC transporter
   H2O [cytosol] + ATP [cytosol] + Pb [cytosol] => ADP [cytosol] + Phosphate [cytosol] + H+ [cytosol] + Pb [extracellular]
   Genes: YPO_RS20180 [WP_002211497.1] or copA [WP_002208579.1]

9. D-xylose transport via ABC system
   H2O [cytosol] + ATP [cytosol] + Xylose [extracellular] => ADP [cytosol] + Phosphate [cytosol] + H+ [cytosol] + Xylose [cytosol]
   Genes: xylF [WP_002209591.1] or YPO_RS21305 [WP_002209590.1] or YPO_RS07455 [WP_002208803.1] or xylH [WP_002209589.1]

10. glycine transport in/out via proton symport, EC 2.A.3.1.-
   Glycine [extracellular] + H+ [extracellular] <=> Glycine [cytosol] + H+ [cytosol]
   Genes: cycA [WP_002211170.1]

11. phosphate ABC transporter permease protein
   PPi [cytosol] + H+ [cytosol] => PPi [extracellular] + H+ [extracellular]
   Genes: pitA [WP_002209526.1]

12. Transport of putrescine, extracellular
   H+ [extracellular] + Putrescine [extracellular] => H+ [cytosol] + Putrescine [cytosol]
   Genes: YPO_RS08770 [WP_002211902.1]

13. salicin transport via PEP:Pyr PTS
   Phosphoenolpyruvate [cytosol] + Salicin [extracellular] <=> Pyruvate [cytosol] + Salicin-6P [cytosol]
   Genes: ptsI [WP_002208490.1] or ptsP [WP_002228120.1]

14. D-glucosamine transport via PEP:Pyr PTS
   Phosphoenolpyruvate [cytosol] + GLUM [extracellular] <=> Pyruvate [cytosol] + D-Glucosamine phosphate [cytosol]
   Genes: ptsI [WP_002208490.1] or ptsP [WP_002228120.1]

15. D-fructose transport via PEP:Pyr PTS
   Phosphoenolpyruvate [cytosol] + D-Fructose [extracellular] <=> Pyruvate [cytosol] + D-fructose-1-phosphate [cytosol]
   Genes: fruB [WP_002208799.1] or fruA [WP_002208797.1] or fruA [WP_002208797.1] or fruB [WP_002208799.1] or ptsI [WP_002208490.1] or ptsP [WP_002228120.1]

16. mannitol transport via PEP:Pyr PTS
   Phosphoenolpyruvate [cytosol] + D-Mannitol [extracellular] <=> Pyruvate [cytosol] + D-mannitol-1-phosphate [cytosol]
   Genes: YPO_RS21465 [WP_002209621.1] or YPO_RS21465 [WP_002209621.1] or ptsI [WP_002208490.1] or ptsP [WP_002228120.1] or YPO_RS21465 [WP_002209621.1]

17. maltose transport via PEP:Pyr PTS
   Phosphoenolpyruvate [cytosol] + Maltose [extracellular] <=> Pyruvate [cytosol] + maltose-6-phosphate [cytosol]
   Genes: WP_002212092.1 or ptsI [WP_002208490.1] or ptsP [WP_002228120.1]

18. sucrose transport via PEP:Pyr PTS
   Phosphoenolpyruvate [cytosol] + Sucrose [extracellular] <=> Pyruvate [cytosol] + 6-Phosphosucrose [cytosol]
   Genes: ptsI [WP_002208490.1] or ptsP [WP_002228120.1]

19. Galactitol transport via PEP:Pyr PTS
   Phosphoenolpyruvate [cytosol] + Dulcose [extracellular] <=> Pyruvate [cytosol] + Galactitol 1-phosphate [cytosol]
   Genes: ptsI [WP_002208490.1] or ptsP [WP_002228120.1]

20. N-Acetyl-D-glucosamine transport via PEP:Pyr PTS
   Phosphoenolpyruvate [cytosol] + N-Acetyl-D-glucosamine [extracellular] <=> Pyruvate [cytosol] + N-Acetyl-D-glucosamine 6-phosphate [cytosol]
   Genes: ptsI [WP_002208490.1] or ptsP [WP_002228120.1]

21. arbutin transport via PEP:Pyr PTS
   Phosphoenolpyruvate [cytosol] + Ursin [extracellular] <=> Pyruvate [cytosol] + Arbutin-6P [cytosol]
   Genes: ptsI [WP_002208490.1] or ptsP [WP_002228120.1]

22. D-sorbitol transport via PEP:Pyr PTS (periplasm)
   Phosphoenolpyruvate [cytosol] + Sorbitol [extracellular] <=> Pyruvate [cytosol] + Sorbitol 6-phosphate [cytosol]
   Genes: ptsI [WP_002208490.1] or ptsP [WP_002228120.1]

23. D-mannose transport via PEP:Pyr PTS
   Phosphoenolpyruvate [cytosol] + D-Mannose [extracellular] <=> Pyruvate [cytosol] + D-mannose-6-phosphate [cytosol]
   Genes: YPO_RS09770 [WP_002211068.1] or manX [WP_002211069.1] or YPO_RS09765 [WP_002211067.1] or manX [WP_002211069.1] or ptsI [WP_002208490.1] or ptsP [WP_002228120.1]

24. D-glucose transport via PEP:Pyr PTS
   D-Glucose [extracellular] + Phosphoenolpyruvate [cytosol] <=> Pyruvate [cytosol] + D-glucose-6-phosphate [cytosol]
   Genes: ptsH [WP_002208488.1] or ptsG [WP_002213085.1] or ptsI [WP_002208490.1] or ptsP [WP_002228120.1] or YPO_RS13810 [WP_002210291.1] or crr [WP_002208491.1] or ptsG [WP_002213085.1]

25. trehalose transport via PEP:Pyr PTS
   Phosphoenolpyruvate [cytosol] + TRHL [extracellular] <=> Pyruvate [cytosol] + Trehalose 6-phosphate [cytosol]
   Genes: ptsI [WP_002208490.1] or ptsP [WP_002228120.1] or treB [WP_002215779.1] or treB [WP_002215779.1]

26. transport of chitobiose
   Phosphoenolpyruvate [cytosol] + Chitobiose [extracellular] <=> Pyruvate [cytosol] + 2-acetamido-2-deoxy-6-O-phosphonato-beta-D-glucopyranosyl-(1->4)-2-acetamido-2-deoxy-D-glucopyranose [cytosol]
   Genes: chbA [WP_002212242.1] or YPO_RS14360 [WP_002212240.1] or chbC [WP_002212241.1]

27. Cadmium-translocating P-type ATPase, EC 3.6.3.3, 3.6.3.46, 3.A.3.-.-
   H2O [cytosol] + ATP [cytosol] + Cd2+ [cytosol] => ADP [cytosol] + Phosphate [cytosol] + H+ [cytosol] + Cd2+ [extracellular]
   Genes: YPO_RS20180 [WP_002211497.1] or copA [WP_002208579.1]

28. cadminum transport out via antiport
   H+ [extracellular] + K+ [extracellular] + Cd2+ [cytosol] <=> H+ [cytosol] + K+ [cytosol] + Cd2+ [extracellular]
   Genes: zitB [WP_002210743.1]

29. Cob(1)alamin transport via ABC system (periplasm), EC 3.6.3.33
   H2O [cytosol] + ATP [cytosol] + Cbl [extracellular] => ADP [cytosol] + Phosphate [cytosol] + H+ [cytosol] + Cbl [cytosol]
   Genes: btuB [WP_002228170.1] or btuF [WP_002222100.1] or btuD [WP_002211826.1] or btuC [WP_002220283.1]

30. ATP phosphohydrolase (glycerol-3-phosphate-importing), EC 3.6.3.20, 7.6.2.j
   H2O [cytosol] + ATP [cytosol] + Glycerol-3-phosphate [extracellular] => ADP [cytosol] + Phosphate [cytosol] + H+ [cytosol] + Glycerol-3-phosphate [cytosol]
   Genes: YPO_RS20045 [WP_002211523.1] or ugpE [WP_002211522.1] or ugpA [WP_002211521.1] or ugpB [WP_002211520.1]

31. Na+/glutamate symport
   L-Glutamate [extracellular] + Na+ [extracellular] <=> L-Glutamate [cytosol] + Na+ [cytosol]
   Genes: gltS [WP_002209005.1]

32. GLUt2
   L-Glutamate [extracellular] + H+ [extracellular] <=> L-Glutamate [cytosol] + H+ [cytosol]
   Genes: gltP [WP_002209033.1] or gltP [WP_002209033.1]

33. Urea-ABC transport
   H2O [cytosol] + ATP [cytosol] + Urea [extracellular] => ADP [cytosol] + Phosphate [cytosol] + H+ [cytosol] + Urea [cytosol]
   Genes: urtD [WP_002210795.1] or urtE [WP_002223523.1] or urtB [WP_002210793.1] or urtC [WP_002210794.1] or urtA [WP_002210792.1]

34. calcium transport in/out via proton antiporter, EC 2.A.19.-.-
   Ca2+ [cytosol] + H+ [extracellular] <=> Ca2+ [extracellular] + H+ [cytosol]
   Genes: chaA [WP_002212036.1] or YPO_RS18850 [WP_002210120.1]

35. NAD(P) transhydrogenase (periplasm), EC 1.6.1.1
   NADH [cytosol] + NADP [cytosol] + 2 H+ [extracellular] <=> NAD [cytosol] + NADPH [cytosol] + 2 H+ [cytosol]
   Genes: sthA [WP_002209477.1] or pntA [WP_002211019.1] or pntA [WP_002211019.1] or pntB [WP_002211020.1]

36. oligopeptide-transporting ATPase, EC 3.6.3.23, 3.A.1.5.-
   H2O [cytosol] + ATP [cytosol] + Cys-Gly [extracellular] => ADP [cytosol] + Phosphate [cytosol] + H+ [cytosol] + Cys-Gly [cytosol]
   Genes: dppD [WP_002209562.1] or dppC [WP_002209563.1] or dppA [WP_002209564.1] or WP_161597821.1

37. D-gluconate transport via proton symport, reversible
   H+ [extracellular] + GLCN [extracellular] <=> H+ [cytosol] + GLCN [cytosol]
   Genes: gntT [WP_002209513.1]

38. Ammonia transport via diffusion
   NH3 [extracellular] <=> NH3 [cytosol]
   Genes: amtB [WP_002228344.1]

39. nickel transport via ABC system, EC 3.6.3.24, 7.2.2.i
   H2O [cytosol] + ATP [cytosol] + Ni2+ [extracellular] => ADP [cytosol] + Phosphate [cytosol] + H+ [cytosol] + Ni2+ [cytosol]
   Genes: YPO_RS14330 [WP_002212234.1] or YPO_RS14285 [WP_002212226.1] or YPO_RS14280 [WP_002212225.1] or YPO_RS18215 [WP_002209300.1] or YPO_RS14265 [WP_002215276.1] or YPO_RS18225 [WP_002209298.1] or YPO_RS18230 [WP_002209297.1] or YPO_RS18220 [WP_002209299.1] or YPO_RS14270 [WP_002212223.1] or YPO_RS14275 [WP_002212224.1]

40. hexanesulfonate transport via ABC system
   H2O [cytosol] + ATP [cytosol] + hexanesulfonate [extracellular] => ADP [cytosol] + Phosphate [cytosol] + H+ [cytosol] + hexanesulfonate [cytosol]
   Genes: ssuB [WP_002210036.1] or ssuC [WP_002213853.1] or YPO_RS19105 [WP_002210033.1]

41. potassium irreversible transport via proton symporter, EC 2.A.37.-.-
   H+ [extracellular] + K+ [extracellular] <=> H+ [cytosol] + K+ [cytosol]
   Genes: trkA [WP_002209018.1] or trkH [WP_002211550.1] or kup [WP_002212253.1]

42. NMN permease (periplasm)
   Nicotinamide ribonucleotide [extracellular] <=> Nicotinamide ribonucleotide [cytosol]
   Genes: pnuC [WP_002210742.1]

43. phosphate-transporting ATPase, EC 3.6.3.27, 3.A.1.7.-, 7.3.2.1
   H2O [cytosol] + ATP [cytosol] + Phosphate [extracellular] => ADP [cytosol] + 2 Phosphate [cytosol] + H+ [cytosol]
   Genes: pstA [WP_002215560.1] or pstA [WP_002214668.1] or pstS [WP_002215557.1] or WP_002208682.1 or pstC [WP_002215558.1] or YPO_RS15145 [WP_002214670.1] or pstB [WP_002215562.1] or pstB [WP_002209780.1] or YPO_RS00650 [WP_002211791.1] or YPO_RS06780 [WP_002210766.1]

44. cytochrome oxidase bo3 (ubiquinol-8: 2.5 protons)
   0.5 O2 [cytosol] + 2.5 H+ [cytosol] + Ubiquinol-8 [cytosol] => H2O [cytosol] + 2.5 H+ [extracellular] + Ubiquinone-8 [cytosol]
   Genes: (cydB [WP_002210731.1] and cydA [WP_002210730.1]) or YPO_RS16775 [WP_002208652.1] or sdhC [WP_002210722.1] or cyoA [WP_002208649.1] or YPO_RS16770 [WP_002208651.1] or cyoB [WP_002208650.1]

45. FE3t4
   fe3 [extracellular] => fe3 [cytosol]
   Genes: efeO [WP_002211166.1] and efeB [WP_002211167.1]

46. Hexadecanoate transport via proton symport
   H+ [extracellular] + Palmitate [extracellular] <=> H+ [cytosol] + Palmitate [cytosol]
   Genes: fadL [WP_002209702.1]

47. ATP phosphohydrolase (polar-amino-acid-importing), EC 3.6.3.21
   H2O [cytosol] + ATP [cytosol] + L-Histidine [extracellular] => ADP [cytosol] + Phosphate [cytosol] + H+ [cytosol] + L-Histidine [cytosol]
   Genes: hisP [WP_002209738.1] or hisJ [WP_002216029.1] or YPO_RS14870 [WP_002209736.1] or YPO_RS14875 [WP_002209737.1]

48. Transport of deoxycytidine, extracellular
   H+ [extracellular] + Deoxycytidine [extracellular] <=> H+ [cytosol] + Deoxycytidine [cytosol]
   Genes: YPO_RS03175 [WP_002209214.1] or YPO_RS15865 [WP_002211622.1]

49. ethanesulfonate transport via ABC system
   H2O [cytosol] + ATP [cytosol] + ethanesulfonate [extracellular] => ADP [cytosol] + Phosphate [cytosol] + H+ [cytosol] + ethanesulfonate [cytosol]
   Genes: ssuB [WP_002210036.1] or ssuC [WP_002213853.1] or YPO_RS19105 [WP_002210033.1]

50. ATP phosphohydrolase (taurine-importing), EC 3.6.3.36, 3.A.1.17.-
   H2O [cytosol] + ATP [cytosol] + Taurine [extracellular] => ADP [cytosol] + Phosphate [cytosol] + H+ [cytosol] + Taurine [cytosol]
   Genes: tauC [WP_002212309.1] or tauA [WP_160175363.1] or tauB [WP_002212307.1]

51. D-serine transport via proton symport, EC 2.A.3.1.-
   H+ [extracellular] + D-Serine [extracellular] <=> H+ [cytosol] + D-Serine [cytosol]
   Genes: cycA [WP_002211170.1]

52. SERt2, EC 2.A.42.-.-
   L-Serine [extracellular] + H+ [extracellular] <=> L-Serine [cytosol] + H+ [cytosol]
   Genes: cycA [WP_002211170.1] or YPO_RS07585 [WP_002215443.1]

53. Pantothenate sodium symporter (periplasm)
   PAN [extracellular] + Na+ [extracellular] <=> PAN [cytosol] + Na+ [cytosol]
   Genes: panF [WP_002210065.1]

54. L-carnitine outward transport (H+ antiport)
   H+ [extracellular] + Carnitine [extracellular] <=> H+ [cytosol] + Carnitine [cytosol]
   Genes: YPO_RS13470 [WP_002210215.1]

55. acetate reversible transport via proton symport, EC 2.A.1.13.-
   Acetate [extracellular] + H+ [extracellular] <=> Acetate [cytosol] + H+ [cytosol]
   Genes: satP [WP_002209246.1]

56. ferrichrome transport via ABC system
   H2O [cytosol] + ATP [cytosol] + Ferrichrome [extracellular] => ADP [cytosol] + Phosphate [cytosol] + H+ [cytosol] + Ferrichrome [cytosol]
   Genes: fhuB [WP_002209361.1] and fhuC [WP_002209359.1] and fhuD [WP_002209360.1]

57. D-methionine transport via ABC system, EC 7.4.2.j
   H2O [cytosol] + ATP [cytosol] + D-Methionine [extracellular] => ADP [cytosol] + Phosphate [cytosol] + H+ [cytosol] + D-Methionine [cytosol]
   Genes: (YPO_RS07575 [WP_002208775.1] or YPO_RS06310 [WP_002212160.1]) and (YPO_RS06305 [WP_002212159.1] or YPO_RS07565 [WP_002208777.1])

58. Aspartate-H+ symport
   L-Aspartate [extracellular] + H+ [extracellular] <=> L-Aspartate [cytosol] + H+ [cytosol]
   Genes: gltP [WP_002209033.1] or gltP [WP_002209033.1]

59. L-asparate transport via proton symport (3 H)
   L-Aspartate [extracellular] + 3 H+ [extracellular] <=> L-Aspartate [cytosol] + 3 H+ [cytosol]
   Genes: YPO_RS02735 [WP_002209123.1]

60. Gly-Cys ABC transporters, EC 3.A.1.5.-
   H2O [cytosol] + ATP [cytosol] + Gly-Cys [extracellular] => ADP [cytosol] + Phosphate [cytosol] + H+ [cytosol] + Gly-Cys [cytosol]
   Genes: oppF [WP_002210651.1] or YPO_RS11920 [WP_002210652.1]

61. putrescine transport via ABC system, EC 3.6.3.31
   H2O [cytosol] + ATP [cytosol] + Putrescine [extracellular] => ADP [cytosol] + Phosphate [cytosol] + H+ [cytosol] + Putrescine [cytosol]
   Genes: (potH [WP_002208759.1] and potI [WP_002208758.1] and potG [WP_002208760.1]) or YPO_RS15180 [WP_002209787.1] or potF [WP_002208762.1] or YPO_RS15175 [WP_002209786.1] or YPO_RS15185 [WP_002209788.1] or YPO_RS15200 [WP_002209791.1]

62. D-glucuronate transport via proton symport, reversible, EC 2.A.1.14.-
   H+ [extracellular] + Glucuronate [extracellular] <=> H+ [cytosol] + Glucuronate [cytosol]
   Genes: YPO_RS03880 [WP_002353699.1]

63. Xanthine ion-coupled transport, EC 2.A.40.-.-
   H+ [extracellular] + XAN [extracellular] <=> H+ [cytosol] + XAN [cytosol]
   Genes: YPO_RS01200 [WP_002209006.1] or YPO_RS01200 [WP_002209006.1]

64. NADH dehydrogenase (ubiquinone-8 & 3.5 protons), EC 1.6.5.3
   NADH [cytosol] + 4.5 H+ [cytosol] + Ubiquinone-8 [cytosol] <=> NAD [cytosol] + 3.5 H+ [extracellular] + Ubiquinol-8 [cytosol]
   Genes: nuoC [WP_002210277.1] and nuoM [WP_002210269.1] and YPO_RS13755 [WP_002210279.1] and nuoH [WP_002210274.1] and nuoC [WP_002210277.1] and nuoF [WP_002210276.1] and YPO_RS13750 [WP_002210278.1] and nuoJ [WP_002210272.1] and nuoK [WP_002210271.1] and nuoN [WP_002210268.1] and nuoI [WP_002210273.1] and WP_029787869.1 and nuoL [WP_002210270.1] and nuoG [WP_002210275.1]

65. L-asparagine transport in via proton symport
   H+ [extracellular] + L-Asparagine [extracellular] <=> H+ [cytosol] + L-Asparagine [cytosol]
   Genes: ansP [WP_002212059.1]

66. allantoin transport in via proton symport
   H+ [extracellular] + Allantoin [extracellular] <=> H+ [cytosol] + Allantoin [cytosol]
   Genes: YPO_RS06400 [WP_002210701.1]

67. 3-phenylpropionate transport via proton symport, reversible (periplasm)
   H+ [extracellular] + Phenylpropanoate [extracellular] <=> H+ [cytosol] + Phenylpropanoate [cytosol]
   Genes: YPO_RS15490 [WP_002213316.1]

68. L-arabinose transport via ABC system
   H2O [cytosol] + ATP [cytosol] + L-Arabinose [extracellular] => ADP [cytosol] + Phosphate [cytosol] + H+ [cytosol] + L-Arabinose [cytosol]
   Genes: YPO_RS12270 [WP_002210589.1] or araG [WP_002210588.1] or araH [WP_002210587.1]

69. ATP phosphohydrolase (disaccharide-importing), EC 3.6.3.18
   H2O [cytosol] + ATP [cytosol] + Amylotriose [extracellular] => ADP [cytosol] + Phosphate [cytosol] + H+ [cytosol] + Amylotriose [cytosol]
   Genes: WP_002212092.1 or YPO_RS05215 [WP_002209902.1] or malK [WP_002212091.1]

70. D-galacturonate transport via proton symport, reversible, EC 2.A.1.14.-
   H+ [extracellular] + D-Galacturonate [extracellular] <=> H+ [cytosol] + D-Galacturonate [cytosol]
   Genes: YPO_RS03880 [WP_002353699.1]

71. Heme transport via ABC system
   H2O [cytosol] + ATP [cytosol] + Heme [extracellular] => ADP [cytosol] + Phosphate [cytosol] + Heme [cytosol] + H+ [cytosol]
   Genes: YPO_RS14675 [WP_002209695.1] or ccmA [WP_002209693.1] or ccmD [WP_002209696.1] or ccmB [WP_002209694.1]

72. D-alanine transport via proton symport, EC 2.A.3.1.-
   H+ [extracellular] + D-Alanine [extracellular] <=> H+ [cytosol] + D-Alanine [cytosol]
   Genes: cycA [WP_002211170.1] or cycA [WP_002211170.1]

73. cytosine transport in via proton symport
   H+ [extracellular] + Cytosine [extracellular] <=> H+ [cytosol] + Cytosine [cytosol]
   Genes: YPO_RS06400 [WP_002210701.1]

74. ATP phosphohydrolase (polar-amino-acid-importing), EC 3.6.3.21
   H2O [cytosol] + ATP [cytosol] + L-Aspartate [extracellular] => ADP [cytosol] + Phosphate [cytosol] + L-Aspartate [cytosol] + H+ [cytosol]
   Genes: YPO_RS14020 [WP_002210336.1] or YPO_RS14030 [WP_002210338.1] or gltK [WP_002210337.1] or YPO_RS14035 [WP_002210339.1]

75. K(+)-importing ATPase, EC 3.6.3.10, 3.6.3.12, 7.2.2.d
   H2O [cytosol] + ATP [cytosol] + K+ [extracellular] => ADP [cytosol] + Phosphate [cytosol] + H+ [cytosol] + K+ [cytosol]
   Genes: kdpC [WP_002216363.1] or kdpA [WP_002209652.1] or kdpB [WP_002209651.1]

76. Thiamine transporter
   H+ [extracellular] + Thiamin [extracellular] <=> H+ [cytosol] + Thiamin [cytosol]
   Genes: YPO_RS06400 [WP_002210701.1]

77. Maltose-ABC transport, EC 3.6.3.18, 3.6.3.19, 3.A.1.1.-
   H2O [cytosol] + ATP [cytosol] + Maltose [extracellular] => ADP [cytosol] + Phosphate [cytosol] + H+ [cytosol] + Maltose [cytosol]
   Genes: malE [WP_002212089.1] or YPO_RS05210 [WP_002209901.1] or YPO_RS10450 [WP_002213186.1] or YPO_RS18315 [WP_002209279.1] or YPO_RS13375 [WP_002210197.1] or YPO_RS04060 [WP_002210381.1] or YPO_RS09580 [WP_002210833.1] or YPO_RS05215 [WP_002209902.1] or malK [WP_002212091.1] or WP_002212092.1 or WP_223847766.1 or malF [WP_002212088.1] or YPO_RS04055 [WP_002210382.1] or YPO_RS09585 [WP_002210832.1] or YPO_RS10445 [WP_002213188.1] or YPO_RS18320 [WP_002209278.1] or YPO_RS05200 [WP_002209899.1] or malG [WP_002212087.1]

Subsystem: Transport